One subsystem of AGORA 1.03 Eubacterium ventriosum ATCC 27560, a genome-scale metabolic model of Eubacterium ventriosum ATCC 27560: 10 reactions and 4 genes.

1. 5aizc decarboxylase
   5-amino-1-(5-phospho-D-ribosyl)imidazole-4-carboxylate + H+ => 5-amino-1-(5-phospho-D-ribosyl)imidazole + CO2  (cytosol)
   Genes: 411463.4.peg.612

2. R06605 (unclear reaction, KEGG)
   5-Hydroxy-2-oxo-4-ureido-2,5-dihydro-1H-imidazole-5-carboxylate + H+ => (R)-Allantoin + CO2  (cytosol)

3. 2-oxo-4-hydroxy-4-carboxy-5-ureidoimidazoline decarboxylase
   5-Hydroxy-2-oxo-4-ureido-2,5-dihydro-1H-imidazole-5-carboxylate + H+ => Allantoin + CO2  (cytosol)

4. RE3352C
   5-Hydroxyisourate + H2O <=> Allantoin + CO2  (cytosol)

5. Purine-Nucleoside Phosphorylase (Deoxyadenosine), EC 2.4.2.1
   2-deoxyadenosine + phosphate <=> 2-Deoxy-D-ribose 1-phosphate + Adenine  (cytosol)
   Genes: 411463.4.peg.380

6. Purine-Nucleoside Phosphorylase (Deoxyguanosine), EC 2.4.2.1, 2.4.2.4
   Deoxyguanosine + phosphate <=> 2-Deoxy-D-ribose 1-phosphate + Guanine  (cytosol)
   Genes: 411463.4.peg.380

7. Purine-Nucleoside Phosphorylase (Deoxyinosine), EC 2.4.2.1, 2.4.2.4
   Deoxyinosine + phosphate <=> 2-Deoxy-D-ribose 1-phosphate + Hypoxanthine  (cytosol)
   Genes: 411463.4.peg.380

8. Purine-Nucleoside Phosphorylase (Inosine), EC 2.4.2.1, 2.4.2.15
   Inosine + phosphate <=> Hypoxanthine + alpha-D-Ribose 1-phosphate  (cytosol)
   Genes: 411463.4.peg.380

9. Purine-Nucleoside Phosphorylase (Guanosine), EC 2.4.2.1, 2.4.2.15
   Guanosine + phosphate <=> Guanine + alpha-D-Ribose 1-phosphate  (cytosol)
   Genes: 411463.4.peg.380

10. xanthine phosphoribosyltransferase, EC 2.4.2.22, 2.4.2.8
   5-Phospho-alpha-D-ribose 1-diphosphate + Xanthine => Diphosphate + Xanthosine 5-phosphate  (cytosol)
   Genes: 411463.4.peg.1715 or 411463.4.peg.2375

Genes: 411463.4.peg.612, 411463.4.peg.380, 411463.4.peg.1715, 411463.4.peg.2375

Subsystem: Purine catabolism